MegaModel for ASV00289;seqs=86263;samples=412 from 1 members (ModelSEED/MicrobiomeNotebooks): Glyoxylate and dicarboxylate metabolism
Organism: an organism or community that the file does not name
4 reactions and 4 genes.
The model file names no subsystems; reactions are grouped by the subsystem or pathway that their identifiers have in BiGG, VMH, KEGG or MetaCyc, so a group may be only a fragment of its pathway.

- 4-hydroxy-2-oxoglutarate(2-) ⇌ glyoxylate + Pyruvate in the cytosol. 2-dehydro-3-deoxy-phosphogluconate aldolase (EC 4.1.2.14), encoded by BBD37_RS13535 and BBD37_RS13535.
- glyoxylate + H2O + NAD+ → oxalate(2-) + 2 H+ + NADH in the cytosol. Glyoxylate Oxidase, encoded by BBD37_RS10365 or BBD37_RS05860.
- 2-Hydroxy-3-oxopropanoate + H+ + NADH → D-glycerate + NAD+ in the cytosol. tartronate semialdehyde reductase irreversible, encoded by BBD37_RS12030.
- 2-Hydroxy-3-oxopropanoate + H+ + NADPH ⇌ D-glycerate + NADP+ in the cytosol. tartronate semialdehyde reductase, NADP (EC 1.1.1.60), encoded by BBD37_RS12030.